Path2Models BMID000000141188: Purine metabolism
Organism: Campylobacter lari (strain RM2100 / D67 / ATCC BAA-1060)
78 reactions and 81 genes.
The model assigns no subsystems; reactions are grouped by the KEGG pathway of their KEGG reaction, so a group may be only a fragment of its pathway. Arrows are two-way because the pipeline did not curate directions.

1. ATP:pyruvate 2-O-phosphotransferase (MNXR4545_i), EC 2.7.1.40
   pyruvate + ATP <-> H(+) + ADP + phosphoenolpyruvate  (intracellular)
   Genes: Cla_0479 or Cla_1334 or MetaCyc_GH7X_478_MONOMER

2. GTP:pyruvate 2-O-phosphotransferase (MNXR59149_i), EC 2.7.1.40
   H(+) + pyruvate + GTP <-> H(+) + GDP(2-) + phosphoenolpyruvate  (intracellular)
   Genes: Cla_0479 or Cla_1334

3. 2'-Deoxyguanosine 5'-diphosphate:oxidized-thioredoxin 2'-oxidoreductase (MNXR55888_i), EC 1.17.4.1
   thioredoxin + GDP(2-) <-> thioredoxin disulfide + H2O + dGDP  (intracellular)
   Genes: Cla_0025 or Cla_1511

4. ATP:dGMP phosphotransferase (MNXR55214_i), EC 2.7.4.12, 2.7.4.8
   dGDP + ADP <-> ATP + dGMP(2-)  (intracellular)
   Genes: Cla_1089

5. 2'-Deoxyguanosine 5'-monophosphate phosphohydrolase (MNXR3881_i), EC 3.1.3.2, 3.1.3.31, 3.1.3.5, 3.1.3.6, 3.6.1.11
   H2O + dGMP(2-) <-> 2'-deoxyguanosine + phosphate  (intracellular)
   Genes: Cla_1381

6. ATP:deoxyguanosine 5'-phosphotransferase (MNXR1527_i), EC 2.7.1.113, 2.7.1.74
   H(+) + dGMP(2-) + ADP <-> ATP + 2'-deoxyguanosine  (intracellular)
   Genes: Cla_1381

7. Deoxyguanosine:orthophosphate ribosyltransferase (MNXR4525_i), EC 2.4.2.1, 2.4.2.4
   guanine + 2-deoxy-alpha-D-ribose 1-phosphate(2-) <-> 2'-deoxyguanosine + phosphate  (intracellular)

8. 2'-Deoxyguanosine 5'-triphosphate diphosphohydrolase (MNXR3894_i), EC 3.5.4.25, 3.6.1.-, 3.6.1.19, 3.6.1.23, 3.6.1.55, 3.6.1.56
   H2O + dGTP(3-) <-> H(+) + diphosphate(3-) + dGMP(2-)  (intracellular)
   Genes: Cla_1278

9. 5-phosphoribosylamine:diphosphate phospho-alpha-D-ribosyltransferase (glutamate-amidating) (MNXR55597_i), EC 2.4.2.14
   H2O + L-glutamine zwitterion + 5-phosphoribosyl diphosphate <-> diphosphate(3-) + 5-phosphonato-D-ribosylaminium(1-) + L-glutamate  (intracellular)
   Genes: Cla_1408 or MetaCyc_GH7X_1406_MONOMER

10. Xanthosine-5'-phosphate:L-glutamine amido-ligase (AMP-forming) (MNXR32727_i), EC 6.3.4.1, 6.3.5.2
   H2O + 5'-xanthylate(2-) + ATP + L-glutamine zwitterion <-> 2 H(+) + diphosphate(3-) + GMP(3-) + AMP + L-glutamate  (intracellular)
   Genes: Cla_0501 or MetaCyc_GH7X_314_MONOMER or MetaCyc_GH7X_500_MONOMER

11. 5'-Phosphoribosylformylglycinamide:L-glutamine amido-ligase (ADP-forming) (MNXR55855_i), EC 6.3.5.3
   H2O + ATP + L-glutamine zwitterion + N(2)-formyl-N(1)-(5-phospho-D-ribosyl)glycinamide(2-) <-> H(+) + 2-(Formamido)-N1-(5-prime-phosphoribosyl)acetamidine + ADP + L-glutamate + phosphate  (intracellular)
   Genes: Cla_0547 or Cla_0707 or Cla_0708 or MetaCyc_GH7X_546_MONOMER or MetaCyc_GH7X_706_MONOMER or MetaCyc_GH7X_707_MONOMER

12. 2-(Formamido)-N1-(5-phosphoribosyl)acetamidine cyclo-ligase (ADP-forming) (MNXR55853_i), EC 6.3.3.1
   H(+) + ATP + 2-(Formamido)-N1-(5-prime-phosphoribosyl)acetamidine <-> H(+) + 5-amino-1-(5-phosphonato-D-ribosyl)imidazol-3-ium + ADP + phosphate  (intracellular)
   Genes: Cla_0052 or MetaCyc_GH7X_52_MONOMER

13. 1-(5-phospho-D-ribosyl)-5-amino-4-imidazolecarboxylate carboxy-lyase (MNXR592_i), EC 4.1.1.21
   2 H(+) + 5-amino-1-(5-phosphonato-D-ribosyl)imidazole-4-carboxylate <-> CO(2) + 5-amino-1-(5-phosphonato-D-ribosyl)imidazol-3-ium  (intracellular)
   Genes: MetaCyc_GH7X_1003_MONOMER

14. 5-amino-1-(5-phospho-D-ribosyl)imidazole:carbon-dioxide ligase (ADP-forming) (MNXR590_i), EC 6.3.4.18
   2 H(+) + 5-carboxylatoamino-1-(5-O-phosphonato-D-ribosyl)imidazole(3-) + ADP + phosphate <-> ATP + 5-amino-1-(5-phosphonato-D-ribosyl)imidazol-3-ium + bicarbonate  (intracellular)

15. Xanthosine-5'-phosphate:ammonia ligase (AMP-forming) (MNXR2788_i), EC 6.3.4.1, 6.3.5.2
   2 H(+) + diphosphate(3-) + GMP(3-) + AMP <-> NH4(+) + 5'-xanthylate(2-) + ATP  (intracellular)
   Genes: Cla_0501 or MetaCyc_GH7X_500_MONOMER

16. Deoxyadenosine aminohydrolase (MNXR1403_i), EC 3.5.4.17, 3.5.4.4
   H(+) + H2O + 2'-deoxyadenosine <-> NH4(+) + 2'-deoxyinosine  (intracellular)
   Genes: Cla_0004 or MetaCyc_GH7X_4_MONOMER

17. Deoxyinosine:orthophosphate ribosyltransferase (MNXR4527_i), EC 2.4.2.1, 2.4.2.4
   hypoxanthine + 2-deoxy-alpha-D-ribose 1-phosphate(2-) <-> phosphate + 2'-deoxyinosine  (intracellular)

18. Adenosine aminohydrolase (MNXR466_i), EC 3.5.4.4
   H(+) + H2O + adenosine <-> NH4(+) + inosine  (intracellular)
   Genes: Cla_0004 or MetaCyc_GH7X_4_MONOMER

19. Inosine 5'-monophosphate phosphohydrolase (MNXR3873_i), EC 3.1.3.1, 3.1.3.31, 3.1.3.5
   inosine + phosphate <-> IMP(2-) + H2O  (intracellular)
   Genes: Cla_1381

20. IMP:L-aspartate ligase (GDP-forming) (MNXR54990_i), EC 6.3.4.4
   H(+) + IMP(2-) + L-aspartate(1-) + GTP <-> 2 H(+) + GDP(2-) + N(6)-(1,2-dicarboxylatoethyl)-AMP(4-) + phosphate  (intracellular)
   Genes: Cla_0368 or MetaCyc_GH7X_367_MONOMER

21. N6-(1,2-dicarboxyethyl)AMP AMP-lyase (fumarate-forming) (MNXR514_i), EC 4.3.2.2
   AMP + fumarate(2-) <-> N(6)-(1,2-dicarboxylatoethyl)-AMP(4-)  (intracellular)
   Genes: Cla_0024 or Cla_0280 or MetaCyc_GH7X_589_MONOMER or MetaCyc_GH7X_24_MONOMER or MetaCyc_GH7X_280_MONOMER

22. ATP:GMP phosphotransferase (MNXR55568_i), EC 2.7.4.8
   H(+) + GMP(3-) + ATP <-> GDP(2-) + ADP  (intracellular)
   Genes: Cla_1089 or MetaCyc_GH7X_1087_MONOMER

23. polyribonucleotide:phosphate guanylyltransferase (MNXR59154_i), EC 2.7.7.8
   A 3'-phosphopolynucleotide + phosphate <-> GDP(2-) + A 3'-phosphopolynucleotide  (intracellular)
   Genes: Cla_0508

24. polyribonucleotide:phosphate adenylyltransferase (MNXR59152_i), EC 2.7.7.8
   A 3'-phosphopolynucleotide + phosphate <-> A 3'-phosphopolynucleotide + ADP  (intracellular)
   Genes: Cla_0508

25. ATP:polynucleotide adenylyltransferase (MNXR59150_i), EC 2.7.7.19, 2.7.7.48, 2.7.7.6
   ATP + A 3'-phosphopolynucleotide <-> diphosphate(3-) + A 3'-phosphopolynucleotide  (intracellular)
   Genes: Cla_0095 or Cla_0449 or Cla_0450 or Cla_0616

26. GTP:RNA guanylyltransferase (DNA-directed) (MNXR59156_i), EC 2.7.7.48, 2.7.7.6
   A 3'-phosphopolynucleotide + GTP <-> diphosphate(3-) + A 3'-phosphopolynucleotide  (intracellular)
   Genes: Cla_0095 or Cla_0449 or Cla_0450 or Cla_0616

27. Deoxyadenosine 5'-triphosphate:DNA deoxynucleotidyltransferase (DNA-directed) (MNXR14582_i), EC 2.7.7.7
   diphosphate(3-) + DNA <-> dATP + DNA  (intracellular)
   Genes: Cla_0002 or Cla_0470 or Cla_0671 or Cla_0892 or Cla_0950 or Cla_1027 or Cla_1341

28. 2'-Deoxyadenosine 5'-triphosphate:oxydized-thioredoxin 2'-oxidoreductase (MNXR4645_i), EC 1.17.4.2
   thioredoxin + ATP <-> thioredoxin disulfide + H2O + dATP  (intracellular)
   Genes: Cla_0048

29. ATP:dADP phosphotransferase (MNXR55765_i), EC 2.7.4.6
   ATP + dADP <-> dATP + ADP  (intracellular)
   Genes: Cla_1334 or Cla_0479 or MetaCyc_GH7X_1332_MONOMER

30. dATP:pyruvate 2-O-phosphotransferase (MNXR59224_i), EC 2.7.1.40
   pyruvate + dATP <-> H(+) + dADP + phosphoenolpyruvate  (intracellular)
   Genes: Cla_0479 or Cla_1334

31. 2'-Deoxyadenosine 5'-diphosphate:oxidized-thioredoxin 2'-oxidoreductase (MNXR55886_i), EC 1.17.4.1
   thioredoxin + ADP <-> thioredoxin disulfide + H2O + dADP  (intracellular)
   Genes: Cla_0025 or Cla_1511 or MetaCyc_GH7X_25_MONOMER or MetaCyc_GH7X_1509_MONOMER

32. ATP:dAMP phosphotransferase (MNXR55198_i), EC 2.7.4.11, 2.7.4.3
   dADP + ADP <-> ATP + dAMP  (intracellular)
   Genes: Cla_0648

33. 2'-Deoxyadenosine 5'-monophosphate phosphohydrolase (MNXR3879_i), EC 3.1.3.5
   H2O + dAMP <-> 2'-deoxyadenosine + phosphate  (intracellular)
   Genes: Cla_1381

34. ATP:deoxyadenosine 5'-phosphotransferase (MNXR1405_i), EC 2.7.1.74, 2.7.1.76
   H(+) + dAMP + ADP <-> ATP + 2'-deoxyadenosine  (intracellular)
   Genes: Cla_1381

35. Deoxyadenosine:orthophosphate ribosyltransferase (MNXR4523_i), EC 2.4.2.1, 2.4.2.4
   adenine + 2-deoxy-alpha-D-ribose 1-phosphate(2-) <-> 2'-deoxyadenosine + phosphate  (intracellular)
   Genes: MetaCyc_GH7X_20_MONOMER

36. 2'-Deoxyguanosine 5'-triphosphate:oxydized-thioredoxin 2'-oxidoreductase (MNXR4647_i), EC 1.17.4.2
   thioredoxin + GTP <-> thioredoxin disulfide + H2O + dGTP(3-)  (intracellular)
   Genes: Cla_0048

37. ATP:dGDP phosphotransferase (MNXR55762_i), EC 2.7.4.6
   H(+) + ATP + dGDP <-> dGTP(3-) + ADP  (intracellular)
   Genes: Cla_1334 or Cla_0479 or MetaCyc_GH7X_1332_MONOMER

38. Deoxyguanosine 5'-triphosphate:DNA deoxynucleotidyltransferase (DNA-directed) (MNXR14583_i), EC 2.7.7.7
   diphosphate(3-) + DNA <-> dGTP(3-) + DNA  (intracellular)
   Genes: Cla_0002 or Cla_0470 or Cla_0671 or Cla_0892 or Cla_0950 or Cla_1027 or Cla_1341

39. dGTP:pyruvate 2-O-phosphotransferase (MNXR59293_i), EC 2.7.1.40
   pyruvate + dGTP(3-) <-> H(+) + dGDP + phosphoenolpyruvate  (intracellular)
   Genes: Cla_0479 or Cla_1334

40. AMP:diphosphate phospho-D-ribosyltransferase (MNXR54984_i), EC 2.4.2.7, 2.4.2.8
   adenine + 5-phosphoribosyl diphosphate <-> diphosphate(3-) + AMP  (intracellular)
   Genes: Cla_0680 or MetaCyc_GH7X_679_MONOMER

41. ATP:sulfate adenylyltransferase (MNXR4764_i), EC 2.7.7.4
   H(+) + ATP + sulfate <-> diphosphate(3-) + adenosine 5'-phosphosulfate  (intracellular)
   Genes: Cla_0243 or MetaCyc_GH7X_243_MONOMER

42. ATP:adenylylsulfate 3'-phosphotransferase (MNXR513_i), EC 2.7.1.25
   H(+) + 3'-phosphoadenosine-5'-phosphosulfate + ADP <-> adenosine 5'-phosphosulfate + ATP  (intracellular)
   Genes: Cla_0317 or Cla_0158 or MetaCyc_GH7X_316_MONOMER

43. Inosine 5'-triphosphate pyrophosphohydrolase (MNXR3904_i), EC 3.6.1.-, 3.6.1.19, 3.6.1.8
   H2O + ITP(3-) <-> H(+) + diphosphate(3-) + IMP(2-)  (intracellular)
   Genes: Cla_1278

44. IMP:NAD+ oxidoreductase (MNXR3100_i), EC 1.1.1.205
   H(+) + NADH(2-) + 5'-xanthylate(2-) <-> IMP(2-) + H2O + NAD(+)  (intracellular)
   Genes: Cla_1159 or MetaCyc_GH7X_1157_MONOMER

45. IMP 1,2-hydrolase (decyclizing) (MNXR3099_i), EC 2.1.2.3, 3.5.4.10
   IMP(2-) + H2O <-> 5-formamido-1-(5-phospho-D-ribosyl)imidazole-4-carboxamide(2-)  (intracellular)
   Genes: Cla_0545 or MetaCyc_GH7X_544_MONOMER

46. 10-Formyltetrahydrofolate:5'-phosphoribosyl-5-amino-4-imidazolecarboxamide formyltransferase (MNXR588_i), EC 2.1.2.3
   10-formyltetrahydrofolate(2-) + 5-amino-1-(5-phospho-D-ribosyl)imidazole-4-carboxamide(2-) <-> 5-formamido-1-(5-phospho-D-ribosyl)imidazole-4-carboxamide(2-) + (6S)-5,6,7,8-tetrahydrofolate  (intracellular)
   Genes: Cla_0545 or Cla_1472 or MetaCyc_GH7X_544_MONOMER

47. 5-formaminoimidazole-4-carboxamide-1-beta-D-ribofuranosyl 5'-monophosphate synthetase (MNXR589_i), EC 6.3.4.-
   ATP + 5-amino-1-(5-phospho-D-ribosyl)imidazole-4-carboxamide(2-) + formate <-> 5-formamido-1-(5-phospho-D-ribosyl)imidazole-4-carboxamide(2-) + ADP + phosphate  (intracellular)
   Genes: Cla_0545

48. 10-Formyltetrahydrofolate:5'-phosphoribosylglycinamide formyltransferase (MNXR2551_i), EC 2.1.2.2
   H(+) + N(2)-formyl-N(1)-(5-phospho-D-ribosyl)glycinamide(2-) + (6S)-5,6,7,8-tetrahydrofolate <-> 10-formyltetrahydrofolate(2-) + N(1)-(5-phospho-D-ribosyl)glycinamide(1-)  (intracellular)
   Genes: Cla_1472 or Cla_0545 or MetaCyc_GH7X_1470_MONOMER

49. 5-Phospho-D-ribosylamine:glycine ligase (ADP-forming) (MNXR4421_i), EC 6.3.4.13
   H(+) + N(1)-(5-phospho-D-ribosyl)glycinamide(1-) + ADP + phosphate <-> glycine + ATP + 5-phosphonato-D-ribosylaminium(1-)  (intracellular)
   Genes: Cla_0504 or MetaCyc_GH7X_503_MONOMER

50. GTP diphosphohydrolase (diphosphate-forming) (MNXR3897_i), EC 3.5.4.25, 3.6.1.19, 3.6.1.55, 3.6.1.8, 3.6.1.9
   H2O + GTP <-> H(+) + diphosphate(3-) + GMP(3-)  (intracellular)
   Genes: Cla_1278

51. Guanosine 5'-monophosphate phosphohydrolase (MNXR3882_i), EC 3.1.3.1, 3.1.3.2, 3.1.3.25, 3.1.3.31, 3.1.3.5, 3.1.3.6, 3.6.1.11
   guanosine + phosphate <-> GMP(3-) + H2O  (intracellular)
   Genes: Cla_1381 or MetaCyc_GH7X_1379_MONOMER

52. GMP:diphosphate 5-phospho-alpha-D-ribosyltransferase (MNXR55611_i), EC 2.4.2.22, 2.4.2.7, 2.4.2.8
   guanine + 5-phosphoribosyl diphosphate <-> diphosphate(3-) + GMP(3-)  (intracellular)
   Genes: Cla_0429 or Cla_0680

53. XTP pyrophosphohydrolase (MNXR3896_i), EC 3.6.1.-, 3.6.1.19
   H(+) + diphosphate(3-) + 5'-xanthylate(2-) <-> XTP(3-) + H2O  (intracellular)
   Genes: Cla_1278

54. XMP:pyrophosphate phosphoribosyltransferase (MNXR56050_i), EC 2.4.2.22, 2.4.2.8
   9H-xanthine + 5-phosphoribosyl diphosphate <-> diphosphate(3-) + 5'-xanthylate(2-)  (intracellular)
   Genes: Cla_0429

55. 2'-Deoxyinosine-5'-triphosphate pyrophosphohydrolase (MNXR55792_i), EC 3.6.1.-, 3.6.1.19
   dITP + H2O <-> H(+) + diphosphate(3-) + dIMP  (intracellular)
   Genes: Cla_1278

56. 1-(5'-Phosphoribosyl)-5-amino-4-imidazolecarboxamide:pyrophosphate phosphoribosyltransferase (MNXR54985_i), EC 2.4.2.7
   5-phosphoribosyl diphosphate + 5-amino-4-imidazolecarboxyamide <-> diphosphate(3-) + 5-amino-1-(5-phospho-D-ribosyl)imidazole-4-carboxamide(2-)  (intracellular)
   Genes: Cla_0680

57. 1-(5'-Phosphoribosyl)-5-amino-4-(N-succinocarboxamide)-imidazole AMP-lyase (MNXR515_i), EC 4.3.2.2
   (2S)-2-[5-amino-1-(5-O-phosphonato-beta-D-ribosyl)imidazole-4-carboxamido]succinate <-> 5-amino-1-(5-phospho-D-ribosyl)imidazole-4-carboxamide(2-) + fumarate(2-)  (intracellular)
   Genes: Cla_0024 or Cla_0280 or MetaCyc_GH7X_589_MONOMER or MetaCyc_GH7X_24_MONOMER or MetaCyc_GH7X_280_MONOMER

58. guanosine-3',5'-bis(diphosphate) 3'-diphosphohydrolase (MNXR55843_i), EC 3.1.7.2
   H(+) + guanosine 3',5'-bis(diphosphate) + H2O <-> diphosphate(3-) + GDP(2-)  (intracellular)
   Genes: MetaCyc_GH7X_616_MONOMER

59. ATP:GDP phosphotransferase (MNXR55757_i), EC 2.7.4.6, 2.7.4.8
   H(+) + GTP + ADP <-> ATP + GDP(2-)  (intracellular)
   Genes: Cla_1334 or Cla_0479

60. GTP phosphohydrolase (MNXR55786_i), EC 3.6.1.15, 3.6.1.3, 3.6.1.5, 3.6.5.-, 3.6.5.1, 3.6.5.2, 3.6.5.3, 3.6.5.4, 3.6.5.5, 3.6.5.6, 3.6.5.n1
   H(+) + H2O + GTP <-> H(+) + GDP(2-) + phosphate  (intracellular)
   Genes: MetaCyc_GH7X_185_MONOMER

61. Xanthosine 5'-phosphate phosphohydrolase (MNXR3872_i), EC 3.1.3.5
   H2O + 5'-xanthylate(2-) <-> xanthosine + phosphate  (intracellular)
   Genes: Cla_1381

62. Xanthosine:orthophosphate ribosyltransferase (MNXR4528_i), EC 2.4.2.-, 2.4.2.1
   9H-xanthine + alpha-D-ribose 1-phosphate(2-) <-> xanthosine + phosphate  (intracellular)
   Genes: MetaCyc_GH7X_20_MONOMER

63. inosine:phosphate alpha-D-ribosyltransferase (MNXR4526_i), EC 2.4.2.1, 2.4.2.15, 2.4.2.44
   hypoxanthine + alpha-D-ribose 1-phosphate(2-) <-> inosine + phosphate  (intracellular)

64. Guanine aminohydrolase (MNXR2844_i), EC 3.5.4.3
   H(+) + H2O + guanine <-> NH4(+) + 9H-xanthine  (intracellular)
   Genes: MetaCyc_GH7X_229_MONOMER

65. ATP:D-ribose-5-phosphate diphosphotransferase (MNXR55861_i), EC 2.7.6.1
   H(+) + AMP + 5-phosphoribosyl diphosphate <-> ATP + D-ribose 5-phosphate  (intracellular)
   Genes: Cla_1270 or MetaCyc_GH7X_1268_MONOMER

66. D-Ribose 1,5-phosphomutase (MNXR55844_i), EC 5.4.2.2, 5.4.2.7
   alpha-D-ribose 1-phosphate(2-) <-> D-ribose 5-phosphate  (intracellular)
   Genes: Cla_0256

67. 1-(5-Phosphoribosyl)-5-amino-4-carboxyimidazole:L-aspartate ligase (ADP-forming) (MNXR4425_i), EC 6.3.2.6
   H(+) + (2S)-2-[5-amino-1-(5-O-phosphonato-beta-D-ribosyl)imidazole-4-carboxamido]succinate + ADP + phosphate <-> ATP + L-aspartate(1-) + 5-amino-1-(5-phosphonato-D-ribosyl)imidazole-4-carboxylate  (intracellular)
   Genes: Cla_0709 or MetaCyc_GH7X_708_MONOMER

68. 5-carboxyamino-1-(5-phospho-D-ribosyl)imidazole carboxymutase (MNXR591_i), EC 5.4.99.18
   5-amino-1-(5-phosphonato-D-ribosyl)imidazole-4-carboxylate <-> 5-carboxylatoamino-1-(5-O-phosphonato-D-ribosyl)imidazole(3-)  (intracellular)
   Genes: Cla_1004 or MetaCyc_GH7X_1003_MONOMER

69. ATP:ADP phosphatransferase (MNXR883_i), EC 2.4.2.12, 2.7.4.6, 3.6.4.10
   ATP + ADP <-> ATP + ADP  (intracellular)
   Genes: Cla_1334 or Cla_0479

70. ATP:AMP phosphotransferase (MNXR479_i), EC 2.7.4.3
   AMP + ATP <-> 2 ADP  (intracellular)
   Genes: Cla_0648 or MetaCyc_GH7X_647_MONOMER

71. ATP:IDP phosphotransferase (MNXR55766_i), EC 2.7.4.6
   H(+) + ATP + IDP <-> ITP(3-) + ADP  (intracellular)
   Genes: Cla_1334

72. guanosine 3'-diphosphate 5'-triphosphate 5'-phosphohydrolase (MNXR55609_i), EC 3.6.1.11, 3.6.1.40
   2 H(+) + guanosine 3',5'-bis(diphosphate) + phosphate <-> H(+) + guanosine 3'-diphosphate 5'-triphosphate + H2O  (intracellular)
   Genes: Cla_0173 or Cla_0932 or MetaCyc_GH7X_173_MONOMER

73. ATP:GTP 3'-diphosphotransferase (MNXR55610_i), EC 2.7.6.5
   H(+) + AMP + guanosine 3'-diphosphate 5'-triphosphate <-> ATP + GTP  (intracellular)
   Genes: Cla_0617 or MetaCyc_GH7X_616_MONOMER

74. ATP:dIDP phosphotransferase (MNXR55758_i), EC 2.7.4.6
   dIDP + ATP <-> dITP + ADP  (intracellular)
   Genes: Cla_1334

75. ATP:adenosine 5'-phosphotransferase (MNXR486_i), EC 2.7.1.20, 2.7.1.74
   H(+) + AMP + ADP <-> adenosine + ATP  (intracellular)
   Genes: Cla_1381

76. Adenosine 5'-monophosphate phosphohydrolase (MNXR3880_i), EC 3.1.3.1, 3.1.3.2, 3.1.3.31, 3.1.3.5, 3.1.3.6, 3.6.1.11, 3.6.1.5, 3.6.1.9
   adenosine + phosphate <-> AMP + H2O  (intracellular)
   Genes: Cla_1381

77. Adenosine:phosphate alpha-D-ribosyltransferase (MNXR4522_i), EC 2.4.2.1, 2.4.2.28
   adenosine + phosphate <-> adenine + alpha-D-ribose 1-phosphate(2-)  (intracellular)
   Genes: MetaCyc_GH7X_20_MONOMER

78. guanosine:phosphate alpha-D-ribosyltransferase (MNXR4524_i), EC 2.4.2.1, 2.4.2.15
   guanine + alpha-D-ribose 1-phosphate(2-) <-> guanosine + phosphate  (intracellular)

Genes: Cla_0479, Cla_1334, MetaCyc_GH7X_478_MONOMER, Cla_1270, MetaCyc_GH7X_1268_MONOMER, Cla_0256, Cla_0025, Cla_1511, Cla_1408, MetaCyc_GH7X_1406_MONOMER, Cla_0504, MetaCyc_GH7X_503_MONOMER, Cla_1472, Cla_0545, MetaCyc_GH7X_1470_MONOMER, Cla_0052, MetaCyc_GH7X_52_MONOMER, MetaCyc_GH7X_544_MONOMER, Cla_0024, Cla_0280, MetaCyc_GH7X_589_MONOMER, MetaCyc_GH7X_24_MONOMER, MetaCyc_GH7X_280_MONOMER, Cla_0709, MetaCyc_GH7X_708_MONOMER, Cla_0508, Cla_0095, Cla_0449, Cla_0450, Cla_0616, Cla_0048, Cla_0002, Cla_0470, Cla_0671, Cla_0892, Cla_0950, Cla_1027, Cla_1341, MetaCyc_GH7X_1332_MONOMER, MetaCyc_GH7X_25_MONOMER, MetaCyc_GH7X_1509_MONOMER, Cla_0648, MetaCyc_GH7X_647_MONOMER, Cla_0368, MetaCyc_GH7X_367_MONOMER, Cla_1381, Cla_0680, MetaCyc_GH7X_679_MONOMER, Cla_0004, MetaCyc_GH7X_4_MONOMER, Cla_1159, MetaCyc_GH7X_1157_MONOMER, Cla_0501, MetaCyc_GH7X_500_MONOMER, MetaCyc_GH7X_314_MONOMER, MetaCyc_GH7X_1379_MONOMER, Cla_1089, MetaCyc_GH7X_1087_MONOMER, Cla_0173, Cla_0932, MetaCyc_GH7X_173_MONOMER, Cla_0617, MetaCyc_GH7X_616_MONOMER, Cla_0243, MetaCyc_GH7X_243_MONOMER, Cla_0317, Cla_0158, MetaCyc_GH7X_316_MONOMER, Cla_0547, Cla_0707, Cla_0708, MetaCyc_GH7X_546_MONOMER, MetaCyc_GH7X_706_MONOMER, MetaCyc_GH7X_707_MONOMER, Cla_1278, Cla_0429, Cla_1004, MetaCyc_GH7X_1003_MONOMER, MetaCyc_GH7X_185_MONOMER, MetaCyc_GH7X_20_MONOMER, MetaCyc_GH7X_229_MONOMER